B2M17 (sirno/niche_expansion_data): genome-scale metabolic model of an organism or community that the file does not name
File B2M17.xml in the GitHub repository sirno/niche_expansion_data.
Description: This model was built with CarveMe version 1.2.2

The model has 1817 reactions, 1303 metabolites and 681 genes. Metabolites by compartment: cytosol 890, periplasm 227, extracellular space 186.
The model file names no subsystems; reactions are grouped by the subsystem or pathway that their identifiers have in BiGG, VMH, KEGG or MetaCyc, so a group may be only a fragment of its pathway.

Subsystems (reactions, genes):
- Exchange and demand reactions: 180, 0
- Transport, Inner Membrane: 131, 52
- Cofactor and Prosthetic Group Biosynthesis: 130, 101
- Glycerophospholipid metabolism: 125, 15
- Cell Envelope Biosynthesis: 125, 34
- Nucleotide Salvage Pathway: 97, 53
- Transport, Outer Membrane Porin: 90, 3
- Alternate Carbon Metabolism: 86, 59
- Transport: 78, 51
- Lipopolysaccharide Biosynthesis / Recycling: 61, 26
- Membrane Lipid Metabolism: 49, 20
- Transport, extracellular: 35, 14
- Transport, Outer Membrane: 31, 12
- Murein Recycling: 31, 12
- Inorganic Ion Transport and Metabolism: 30, 21
- Arginine and proline metabolism: 29, 22
- Reactions with no subsystem: 24, 18
- Purine and Pyrimidine Biosynthesis: 23, 21
- Glycolysis / Gluconeogenesis: 22, 25
- Methionine Metabolism: 19, 15
- Tyrosine, Tryptophan, and Phenylalanine Metabolism: 19, 20
- Valine, leucine, and isoleucine metabolism: 17, 16
- Lysine metabolism: 16, 7
- Fatty acid synthesis: 15, 8
- Folate Metabolism: 14, 13
- Histidine metabolism: 14, 11
- Oxidative Phosphorylation: 14, 24
- Cysteine Metabolism: 13, 21
- Citric Acid Cycle: 12, 12
- Threonine and Lysine Metabolism: 11, 12
- Pentose phosphate pathway: 11, 10
- Amino acids and related molecules: 11, 6
- Murein Biosynthesis: 10, 5
- Nitrogen metabolism: 10, 6
- Membrane Metabolism: 10, 1
- Pyruvate metabolism: 8, 9
- Glycine and Serine Metabolism: 8, 8
- Glutamate metabolism: 8, 12
- Lipids: 7, 10
- Energy Metabolism: 7, 9
- Valine, leucine and isoleucine degradation: 7, 7
- Fatty Acid Metabolism: 7, 1
- Tyrosine metabolism: 6, 4
- NAD Metabolism: 6, 7
- Amino Acid Metabolism: 5, 2
- Alanine and Aspartate Metabolism: 5, 7
- Anaplerotic Reactions: 5, 6
- Aromatic Compounds Degradation, B Ketoadipate pathway: 4, 1
- Aromatic Compound degradation: 4, 2
- 4 hydroxyphenylacetate catabolism: 4, 1
- Methylglyoxal Metabolism: 4, 3
- Other Amino Acid Metabolism: 4, 3
- Glycine, serine and threonine metabolism: 4, 3
- Pyrimidine metabolism: 4, 3
- Central Metabolism: 4, 6
- Xylan Metabolism: 4, 1
- Riboflavin metabolism: 3, 2
- Vitamins and Cofactor Biosynthesis: 3, 3
- Butanoate metabolism: 3, 3
- Nucleotides and nucleic acids: 3, 2
- Nucleotide Metabolism: 3, 3
- TCA cycle: 3, 5
- Sulfur metabolism: 3, 2
- ATP-driven transport: 3, 3
- Membrane bioenergetics: 3, 3
- Sterol Biosynthesis: 3, 2
- Glyoxylate and dicarboxylate metabolism: 3, 2
- Carbohydrates and related molecules: 3, 1
- Glycine, serine, alanine, and threonine metabolism: 3, 2
- Fatty Acid Degradation: 2, 3
- Nucleotides: 2, 3
- Starch metabolism: 2, 1
- Alternate Carbon and Nitrogen source, Amines and Polyamines Metabolism: 2, 1
- Starch and sucrose metabolism: 2, 2
- Purine metabolism: 2, 2
- Folate biosynthesis: 2, 2
- Polyprenyl Metabolism: 2, 1
- Putative Transporters: 2, 0
- Galactose metabolism: 2, 2
- Glucan Metabolism: 2, 2
- Glyoxylate Metabolism: 2, 1
- Glutathione metabolism: 2, 1
- Laminarine Metabolism: 2, 2
- Biomass and maintenance functions: 2, 4
- Gluconeogenesis: 2, 1
- Respiration: 2, 1
- Pentose and glucuronate interconversions: 2, 1
- Ubiquinone and other terpenoid-quinone biosynthesis: 1, 1
- Benzoate degradation: 1, 0
- Urea cycle and metabolism of amino groups: 1, 0
- Aminosugars metabolism: 1, 0
- Alternate Carbon, Butanediol Metabolism: 1, 1
- Coenzymes and prosthetic groups: 1, 1
- IMP Biosynthesis: 1, 2
- Glycerolipid metabolism: 1, 1
- Phenylalanine, tyrosine and tryptophan biosynthesis: 1, 2
- Transport, ABC system: 1, 0
- Lysine biosynthesis: 1, 1
- UTP/CTP de novo Synthesis: 1, 1
- Tetrahydrobiopterin: 1, 1
- Fatty acid activation: 1, 1
- Methane metabolism: 1, 2
- Photosynthesis: 1, 0
- One carbon pool by folate: 1, 2
- Glycogen Metabolism: 1, 1
- Terpenoid backbone biosynthesis: 1, 1
- Fatty acid elongation: 1, 4
- Anaplerotic Pathway: 1, 0
- Respiratory chain: 1, 1
- Other: 1, 0
- Nitrite metabolism: 1, 1
- ORN transport: 1, 2
- Aromatic Acid Breakdown: 1, 1
- Homogentisate Pathway: 1, 1
- Propanoate metabolism: 1, 1
- Vitamin B6 metabolism: 1, 1
- Pyridoxine Metabolism: 1, 1
- Glycogen and sucrose metabolism: 1, 1
- Alanine, aspartate and glutamate metabolism: 1, 0
- Lipopolysaccharide biosynthesis: 1, 1
- Cofactor and Prosthetic Group Metabolism: 1, 5

Biomass reaction Biomass reaction: 0.000215957 10-Formyltetrahydrofolate + 0.497466 L-Alanine + 0.000215957 S-Adenosyl-L-methionine + 0.286451 L-Arginine + 0.233442 L-Asparagine + 0.233442 L-Aspartate + 52.4155 ATP + 0.00504062 Calcium + 0.00504062 Chloride + 0.000557809 Coenzyme A + 9.68419e-05 Co2+ + 0.129292 CTP + 0.000686609 Cu2+ + 0.0886878 L-Cysteine + 0.0253397 DATP + 0.0261638 DCTP + 0.0261638 DGTP + 0.0253397 DTTP + 0.000215957 Flavin adenine dinucleotide oxidized + 0.00650293 Fe2+ + 0.00756142 Fe3+ + 0.254849 L-Glutamine + 0.254849 L-Glutamate + 0.59329 Glycine + 0.208303 GTP + 47.0666 H2O + 0.0917461 L-Histidine + 0.281354 L-Isoleucine + 0.189029 Potassium + 0.436303 L-Leucine + 0.332324 L-Lysine + 0.148832 L-Methionine + 0.00840103 Magnesium + 0.000215957 5,10-Methylenetetrahydrofolate + 0.000669178 Mn2+ + 9.68419e-05 Menaquinol 8 + 0.00177318 Nicotinamide adenine dinucleotide + 0.000432883 Nicotinamide adenine dinucleotide phosphate + 0.179414 L-Phenylalanine + 0.214074 L-Proline + 0.000215957 Pyridoxal 5'-phosphate + 0.000215957 Riboflavin + 0.208977 L-Serine + 0.004201 Sulfate + 0.000215957 5,6,7,8-Tetrahydrofolate + 0.000215957 Thiamine diphosphate + 0.245675 L-Threonine + 0.0550478 L-Tryptophan + 0.133541 L-Tyrosine + 0.0968419 Undecaprenyl-diphospho-N-acetylmuramoyl-(N-acetylglucosamine)-L-ala-D-glu-meso-2,6-diaminopimeloyl-D-ala-D-ala + 0.139553 UTP + 0.409798 L-Valine + 0.000330231 Zinc => 52.2462 ADP + 52.2462 H+ + 52.242 Phosphate + 0.749462 Diphosphate